One subsystem of Core_model_1_0_0_alpha (Toepfer-Lab/C3-C4_spectrum), a genome-scale metabolic model of an organism or community that the file does not name: 6 reactions.

- H+ + OXYGEN-MOLECULE + CHLOROPHYLLIDE-A + NADPH => NADP + H2O + 7-hydroxychlorophyllide a in the plastid. RXN-7676:Chlorophyllide-a oxygenase (EC 1.13.12.14), no gene assigned.
- H+ + OXYGEN-MOLECULE + NADPH + 7-hydroxychlorophyllide a => NADP + 2 H2O + chlorophyllide b in the plastid. RXN-7677:Chlorophyllide-a oxygenase (EC 1.13.12.14), no gene assigned.
- PHYTYL-PYROPHOSPHATE + chlorophyllide b + 2 H+ => PPi + CHLOROPHYLL-B in the plastid. RXN-7674:NIL (EC 2.5.1.-), no gene assigned.
- CHLOROPHYLL-B + NADPH => NADP + 7-hydroxychlorophyll a in the plastid. RXN-7678:NIL (EC 1.1.1.294), no gene assigned.
- 7-hydroxychlorophyll a + 2 H+ + 2 Reduced_ferredoxins => 2 Oxidized_ferredoxins + H2O + CHLOROPHYLL-A in the plastid. RXN-7679:NIL (EC 1.17.7.-), no gene assigned.
- CHLOROPHYLL-B + NADH => NAD + 7-hydroxychlorophyll a in the plastid. RXN-7678:NIL (EC 1.1.1.294), no gene assigned.

Subsystem: chlorophyllcycle